2420309.3 (emmamglass/PATHGENN): Nitrotoluene degradation
Organism: Streptococcus sp. FDAARGOS_521
3 reactions and 2 genes.
The model file names no subsystems; reactions are grouped by the subsystem or pathway that their identifiers have in BiGG, VMH, KEGG or MetaCyc, so a group may be only a fragment of its pathway.
The model names genes by KEGG entries, such as grs:C7S20_18170. These are probably homologs, not this organism's own genes.

1. rxn07804, EC 1.-.-.-
   Trinitrotoluene + 2 NADPH + 2 H+ <=> 4-Hydroxylamino-2,6-dinitrotoluene + H2O + 2 NADP  (cytosol)
   Genes: grs:C7S20_18170 or caph:CGC49_06600

2. rxn07807, EC 1.-.-.-
   2 NADH + 2 H+ + Trinitrotoluene <=> H2O + 2 NAD + 4-Hydroxylamino-2,6-dinitrotoluene  (cytosol)
   Genes: grs:C7S20_18170 or caph:CGC49_06600

3. rxn07832, EC 1.-.-.-
   2 NADH + 2 H+ + Trinitrotoluene <=> 2-Hydroxylamino-4,6-dinitrotoluene + H2O + 2 NAD  (cytosol)
   Genes: grs:C7S20_18170 or caph:CGC49_06600

Genes: grs:C7S20_18170, caph:CGC49_06600